Fatty acid degradation in Helicobacter mustelae (strain ATCC 43772 / LMG 18044 / NCTC 12198 / 12198)
Subsystem of Path2Models BMID000000141355, a genome-scale metabolic model of Helicobacter mustelae (strain ATCC 43772 / LMG 18044 / NCTC 12198 / 12198). It holds 3 reactions and 1 gene.
The model assigns no subsystems; reactions are grouped by the KEGG pathway of their KEGG reaction, so a group may be only a fragment of its pathway. Arrows are two-way because the pipeline did not curate directions.

1. butanoyl-CoA:acetyl-CoA C-butanoyltransferase (MNXR343_i), EC 2.3.1.155, 2.3.1.16, 2.3.1.9
   CoA + 3-oxohexanoyl-CoA ⇌ acetyl-CoA(4-) + butanoyl-CoA  (intracellular)
   Genes: HMU10780

2. Acetyl-CoA:acetyl-CoA C-acetyltransferase (MNXR341_i), EC 2.3.1.16, 2.3.1.9
   CoA + acetoacetyl-CoA(4-) ⇌ 2 acetyl-CoA(4-)  (intracellular)
   Genes: HMU10780

3. (S)-3-Hydroxybutanoyl-CoA hydro-lyase (MNXR1863_i), EC 4.2.1.-, 4.2.1.116, 4.2.1.17, 4.2.1.55
   H2O + crotonoyl-CoA(4-) ⇌ (S)-3-hydroxybutanoyl-CoA(4-)  (intracellular)